NAD Metabolism in an organism or community that the file does not name
Subsystem of 1101_or_mb1_mdr_rdr_dp_mb2_lib_bz_fix (JorgeAEP/JorgeEspejel_MasterThesis), a genome-scale metabolic model of an organism or community that the file does not name. It holds 3 reactions and 4 genes.
The model file names no subsystems; reactions are grouped by the subsystem or pathway that their identifiers have in BiGG, VMH, KEGG or MetaCyc, so a group may be only a fragment of its pathway.

reaction | equation | compartment | EC | gene rule | PMID
NADS2: Nicotinate-mononucleotide adenylyltransferase | ATP + Deamino-NAD+ + L-Glutamine + H2O → AMP + L-Glutamate + H+ + NAD+ + Diphosphate | cytosol | 6.3.5.1 | HAOEBK_01571 or HAOEBK_04149 | -
PNP: Purine nucleoside phosphorylase | Phosphate + N Ribosylnicotinamide ⇌ H+ + Nicotinamide + Alpha-D-Ribose 1-phosphate | cytosol | 2.4.2.1 | HAOEBK_02030 | -
NMNS: NMN synthetase | H+ + Nicotinamide + 5-Phospho-alpha-D-ribose 1-diphosphate → NMN + Diphosphate | cytosol | 2.4.2.12 | HAOEBK_02497 | -